# Integrated stress response (ISR) signaling pathway - Rickettsia canadensis McKiel
KEGG pathway rcm04156
Organism: Rickettsia canadensis McKiel (Prokaryotes > Bacteria > Alphaproteobacteria > Rickettsia)
The steps and any description are KEGG's general ones. This genome's genes are matched to them by orthology.
Class: Cellular Processes > Cell growth and death

Genes:
A1E_05385: heat shock protein 90 [K04079]
A1E_t05688: tRNA-Met [K14230]
A1E_t05696: tRNA-Met [K14230]
A1E_t05738: tRNA-Met [K14230]
A1E_00900: molecular chaperone DnaK [K04043]
A1E_01620: chaperonin GroEL [K04077; EC 5.6.1.7]
